One subsystem of EMBL GEMs Paenibacillus daejeonensis DSM 15491, a genome-scale metabolic model of Paenibacillus daejeonensis DSM 15491: 7 reactions.
The model file names no subsystems; reactions are grouped by the subsystem or pathway that their identifiers have in BiGG, VMH, KEGG or MetaCyc, so a group may be only a fragment of its pathway.

- ATP + 9 CoA + 7 FAD + 8 H2O + 8 NAD+ + Octadecenoate (n-C18:1) → 9 Acetyl-CoA + AMP + 7 FADH2 + 8 H+ + 8 NADH + Diphosphate in the cytosol. FAO10, no gene assigned.
- Acetyl-CoA + 8 H+ + 3 Malonyl-CoA + 6 NADPH → 3 CO2 + 4 CoA + 2 H2O + 6 NADP+ + Octanoate (n-C8:0) in the cytosol. Fatty acid synthase  n C80   lumped reaction (EC 2.3.1.85), no gene assigned.
- ATP + 8 CoA + 6 FAD + 7 H2O + Hexadecenoate (n-C16:1) + 7 NAD+ → 8 Acetyl-CoA + AMP + 6 FADH2 + 7 H+ + 7 NADH + Diphosphate in the cytosol. FAO11, no gene assigned.
- ATP + 8 CoA + 7 FAD + 7 H2O + Hexadecanoate (n-C16:0) + 7 NAD+ → 8 Acetyl-CoA + AMP + 7 FADH2 + 7 H+ + 7 NADH + Diphosphate in the cytosol. Fatty acid oxidation (n-C16:0), no gene assigned.
- H2O + Phosphatidyl 1D myo inositol → 1,2-Diacyl-sn-glycerol (dihexadecanoyl, n-C16:0) + H+ + 1D-myo-Inositol 1-phosphate in the cytosol. PLCD, no gene assigned.
- H2O + Phosphatidylethanolamine (dioctadecanoyl, n-C18:0) → 2-Acyl-sn-glycero-3-phosphoethanolamine (n-C18:0) + H+ + Octadecanoate (n-C18:0) in the cytosol. PLIPA1E180 (EC 3.1.1.32), no gene assigned.
- ATP + 9 CoA + 8 FAD + 8 H2O + 8 NAD+ + Octadecanoate (n-C18:0) → 9 Acetyl-CoA + AMP + 8 FADH2 + 8 H+ + 8 NADH + Diphosphate in the cytosol. Fatty acid oxidation (octadecanoate), no gene assigned.

Subsystem: Fatty Acid Metabolism